KBase model GCF_000800395.1: Inorganic Ion Transport and Metabolism
Organism: Deinococcus radiopugnans
10 reactions and 12 genes.
The model file names no subsystems; reactions are grouped by the subsystem or pathway that their identifiers have in BiGG, VMH, KEGG or MetaCyc, so a group may be only a fragment of its pathway.

reaction | equation | compartment | EC | gene rule | PMID
Cadmium-translocating P-type ATPase | H2O [cytosol] + ATP [cytosol] + Cd2+ [cytosol] -> ADP [cytosol] + Phosphate [cytosol] + H+ [cytosol] + Cd2+ [extracellular space] | several | 3.6.3.3, 3.6.3.46, 3.A.3.-.- | QR90_RS14810 and QR90_RS05920 and QR90_RS11295 and QR90_RS07800 | -
FMNH2-dependent monooxygenase (sulfoacetate) | O2 + FMNH2 + Sulfoacetate -> H2O + Glyoxalate + FMN + H+ + Sulfite | cytosol | - | QR90_RS10665 | -
iron (II) transport via ABC system | H2O [cytosol] + ATP [cytosol] + Fe2+ [extracellular space] -> ADP [cytosol] + Phosphate [cytosol] + H+ [cytosol] + Fe2+ [cytosol] | several | - | QR90_RS07510 | -
phosphate-transporting ATPase | H2O [cytosol] + ATP [cytosol] + Phosphate [extracellular space] <-> ADP [cytosol] + 2 Phosphate [cytosol] + H+ [cytosol] | several | 3.6.3.27, 3.A.1.7.-, 7.3.2.1 | QR90_RS01100 and QR90_RS01095 | -
zinc transport via ABC system | H2O [cytosol] + ATP [cytosol] + Zn2+ [extracellular space] -> ADP [cytosol] + Phosphate [cytosol] + Zn2+ [cytosol] + H+ [cytosol] | several | 3.A.1.15.-, 7.2.2.s | QR90_RS14890 and QR90_RS14885 and QR90_RS15905 and QR90_RS03705 | -
FMN-dependent monooxygenase (taurine) | O2 + Taurine + FMNH2 -> H2O + FMN + H+ + Sulfite + Aminoacetaldehyde | cytosol | 1.14.14.5 | QR90_RS10665 | -
ATP phosphohydrolase (ferric-ion-transporting) | H2O [cytosol] + ATP [cytosol] + fe3 [extracellular space] -> ADP [cytosol] + Phosphate [cytosol] + H+ [cytosol] + fe3 [cytosol] | several | 3.6.3.30, 7.2.2.e | - | -
Mercury (Hg+2) ABC transporter | H2O [cytosol] + ATP [cytosol] + Hg2+ [cytosol] -> ADP [cytosol] + Phosphate [cytosol] + H+ [cytosol] + Hg2+ [extracellular space] | several | - | QR90_RS05920 and QR90_RS07800 and QR90_RS11295 and QR90_RS14810 | -
FMNH2-dependent monooxygenase (ethanesulfonate) | O2 + FMNH2 + ethanesulfonate -> H2O + FMN + H+ + Acetaldehyde + Sulfite | cytosol | - | QR90_RS10665 | -
FMNH2-dependent monooxygenase | O2 + FMNH2 + Isethionate -> H2O + FMN + H+ + Sulfite + Glycolaldehyde | cytosol | 1.14.14.5 | QR90_RS10665 | -